# Cardiolipin Biosynthesis CL(14:0/16:1(9Z)/18:0/22:6(4Z,7Z,10Z,13Z,16Z,19Z)) (SMP0200162, PW201855)

Organism: Homo sapiens
Category: Metabolite Pathway / Metabolic

## Summary
Cardiolipin (CL) is an important component of the inner mitochondrial membrane where it constitutes about 20% of the total lipid composition. It is essential for the optimal function of numerous enzymes that are involved in mitochondrial energy metabolism (Wikipedia). Cardiolipin biosynthesis occurs mainly in the mitochondria, but there also exists an alternative synthesis route for CDP-diacylglycerol that takes place in the endoplasmic reticulum. This second route may supplement this pathway. All membrane-localized enzymes are coloured dark green in the image. First, dihydroxyacetone phosphate (or glycerone phosphate) from glycolysis is used by the cytosolic enzyme glycerol-3-phosphate dehydrogenase [NAD(+)] to synthesize sn-glycerol 3-phosphate. Second, the mitochondrial outer membrane enzyme glycerol-3-phosphate acyltransferase esterifies an acyl-group to the sn-1 position of sn-glycerol 3-phosphate to form 1-acyl-sn-glycerol 3-phosphate (lysophosphatidic acid or LPA). Third, the enzyme 1-acyl-sn-glycerol-3-phosphate acyltransferase converts LPA into phosphatidic acid (PA or 1,2-diacyl-sn-glycerol 3-phosphate) by esterifying an acyl-group to the sn-2 position of the glycerol backbone. PA is then transferred to the inner mitochondrial membrane to continue cardiolipin synthesis. Fourth, magnesium-dependent phosphatidate cytidylyltransferase catalyzes the conversion of PA into CDP-diacylglycerol. Fifth, CDP-diacylglycerol--glycerol-3-phosphate 3-phosphatidyltransferase synthesizes phosphatidylglycerophosphate (PGP). Sixth, phosphatidylglycerophosphatase and protein-tyrosine phosphatase dephosphorylates PGP to form phosphatidylglycerol (PG). Last, cardiolipin synthase catalyzes the synthesis of cardiolipin by transferring a phosphatidyl group from a second CDP-diacylglycerol to PG. It requires a divalent metal cation cofactor.

## Proteins
Glycerol-3-phosphate dehydrogenase [NAD(+)], cytoplasmic (GPD1, P21695); 1-Acyl-sn-glycerol-3-phosphate acyltransferase epsilon (AGPAT5, Q9NUQ2); Phosphatidate cytidylyltransferase 2 (CDS2, O95674); CDP-diacylglycerol--glycerol-3-phosphate 3-phosphatidyltransferase, mitochondrial (PGS1, Q32NB8); Phosphatidylglycerophosphatase and protein-tyrosine phosphatase 1 (PTPMT1, Q8WUK0); Cardiolipin synthase (CRLS1, Q9UJA2); Glycerol-3-phosphate acyltransferase

## Genes in the diagram
GPAM

## Metabolites
CDP-DG(14:0/16:1(9Z)); CDP-DG(18:0/22:6(4Z,7Z,10Z,13Z,16Z,19Z)); Coenzyme A; Cytidine monophosphate; Cytidine triphosphate; Dihydroxyacetone phosphate; Glycerol 3-phosphate; Hydrogen Ion; LysoPA(14:0/0:0); NAD; NADH; PA(14:0/16:1(9Z)); Palmitoleyl-CoA; PG(16:0/16:0); PGP(14:0/16:1(9Z)); Phosphate; Pyrophosphate; Tetradecanoyl-CoA ; Water

## Reactions among these elements
1. Dihydroxyacetone phosphate + NADH => Glycerol 3-phosphate + NAD; enzyme: Glycerol-3-phosphate dehydrogenase [NAD(+)], cytoplasmic (GPD1)
2. CDP-DG(14:0/16:1(9Z)) + Glycerol 3-phosphate => PGP(14:0/16:1(9Z)) + Cytidine monophosphate; enzyme: CDP-diacylglycerol--glycerol-3-phosphate 3-phosphatidyltransferase, mitochondrial
3. Tetradecanoyl-CoA  + Glycerol 3-phosphate => Coenzyme A + LysoPA(14:0/0:0); enzyme: Glycerol-3-phosphate acyltransferase (GPAM), glycerol-3-phosphate acyltransferase
4. LysoPA(14:0/0:0) + Palmitoleyl-CoA => Coenzyme A + PA(14:0/16:1(9Z)); enzyme: 1-Acyl-sn-glycerol-3-phosphate acyltransferase epsilon

## References
PMID 16678169, PMID 21173190, PMID 22409430, PMID 16460752, PMID 24549054, PMID 7772607, PMID 14702039, PMID 17974005